Gut microbiome atlas model msp_0777: Caffeine metabolism
Organism: Clostridiales bacterium RUG303 & RUG439 & RUG453 / Firmicutes bacterium CAG:129 (metagenomic species pangenome msp_0777)
4 reactions.
The model file names no subsystems; reactions are grouped by the subsystem or pathway that their identifiers have in BiGG, VMH, KEGG or MetaCyc, so a group may be only a fragment of its pathway.

1. 1-methylxanthine:oxygen oxidoreductase, EC 1.17.3.2
   H2O + O2 + 1-Methylxanthine => H2O2 + 1-Methyluric acid  (cytosol)

2. 1,7-dimethylxanthine:oxygen oxidoreductase, EC 1.17.3.2
   H2O + O2 + Paraxanthine => H2O2 + 1,7-Dimethyluric acid  (cytosol)

3. 3,7-dimethylxanthine:oxygen oxidoreductase, EC 1.17.3.2
   H2O + O2 + Theobromine => H2O2 + 3,7-Dimethyluric acid  (cytosol)

4. 7-methylxanthine:oxygen oxidoreductase, EC 1.17.3.2
   H2O + O2 + 7-Methylxanthine => H2O2 + 7-Methyluric acid  (cytosol)